Tryptophan metabolism in Burkholderia mallei (strain NCTC 10247)
Subsystem of Path2Models BMID000000140227, a genome-scale metabolic model of Burkholderia mallei (strain NCTC 10247). It holds 25 reactions and 41 genes.
The model assigns no subsystems; reactions are grouped by the KEGG pathway of their KEGG reaction, so a group may be only a fragment of its pathway. Arrows are two-way because the pipeline did not curate directions.

1. (S)-3-Hydroxybutanoyl-CoA hydro-lyase, EC 4.2.1.-, 4.2.1.116, 4.2.1.17, 4.2.1.55
   H2O + crotonoyl-CoA(4-) <-> (S)-3-hydroxybutanoyl-CoA(4-)  (intracellular)
   Genes: BMA10247_2730 or BMA10247_3213 or BMA10247_A1899 or MetaCyc_GH97_3681_MONOMER or MetaCyc_GH97_1199_MONOMER or MetaCyc_GH97_2800_MONOMER

2. (S)-3-Hydroxybutanoyl-CoA:NAD+ oxidoreductase, EC 1.1.1.157, 1.1.1.211, 1.1.1.35
   H(+) + NADH(2-) + acetoacetyl-CoA(4-) <-> (S)-3-hydroxybutanoyl-CoA(4-) + NAD(+)  (intracellular)
   Genes: BMA10247_1201 or BMA10247_2411 or BMA10247_2730 or BMA10247_A1957

3. 2-oxoadipate dehydrogenase complex, EC 1.2.1.52, 1.2.4.2, 1.8.1.4, 2.3.1.61
   CoA + 2-oxoadipate(2-) + NAD(+) <-> NADH(2-) + CO(2) + glutaryl-CoA(5-)  (intracellular)
   Genes: BMA10247_1000

4. Glutaryl-CoA:(acceptor) 2,3-oxidoreductase (decarboxylating), EC 1.3.8.6, 1.3.99.7
   CO(2) + crotonoyl-CoA(4-) + a reduced electron-transfer flavoprotein <-> Electron-transferring flavoprotein + glutaryl-CoA(5-)  (intracellular)
   Genes: BMA10247_1931

5. L-tryptophan:oxygen 2-oxidoreductase (decarboxylating), EC 1.13.12.3
   dioxygen + L-tryptophan zwitterion <-> CO(2) + H2O + indole-3-acetamide  (intracellular)

6. Indole-3-acetamide amidohydrolase, EC 3.5.1.4
   H2O + indole-3-acetamide <-> NH4(+) + indole-3-acetate  (intracellular)
   Genes: BMA10247_0172 or BMA10247_0381 or BMA10247_A0990 or BMA10247_A2352 or MetaCyc_GH97_172_MONOMER or MetaCyc_GH97_381_MONOMER or MetaCyc_GH97_4520_MONOMER or MetaCyc_GH97_5865_MONOMER

7. Indole-3-acetaldehyde:NAD+ oxidoreductase, EC 1.2.1.3
   H2O + indole-3-acetaldehyde + NAD(+) <-> 2 H(+) + NADH(2-) + indole-3-acetate  (intracellular)
   Genes: BMA10247_1063 or BMA10247_1591 or BMA10247_3050 or BMA10247_A0846 or BMA10247_A0980 or BMA10247_A1631 or MetaCyc_GH97_4409_MONOMER or MetaCyc_GH97_1060_MONOMER or MetaCyc_GH97_4378_MONOMER or MetaCyc_GH97_4511_MONOMER

8. 3-Indoleacetonitrile aminohydrolase, EC 3.5.5.1
   H(+) + indole-3-acetonitrile + 2 H2O <-> H(+) + NH4(+) + indole-3-acetate  (intracellular)
   Genes: BMA10247_2217

9. 5-Hydroxyindoleacetaldehyde:NAD+ oxidoreductase, EC 1.2.1.3
   2 H(+) + NADH(2-) + (5-hydroxyindol-3-yl)acetate <-> (5-hydroxyindol-3-yl)acetaldehyde + H2O + NAD(+)  (intracellular)
   Genes: BMA10247_1063 or BMA10247_1591 or BMA10247_3050 or BMA10247_A0846 or BMA10247_A0980 or BMA10247_A1631 or MetaCyc_GH97_4409_MONOMER or MetaCyc_GH97_1060_MONOMER or MetaCyc_GH97_4378_MONOMER or MetaCyc_GH97_4511_MONOMER

10. 5-hydroxyindoleacetaldehyde:oxygen oxidoreductase, EC 1.2.3.1
   H(+) + (5-hydroxyindol-3-yl)acetate + hydrogen peroxide <-> (5-hydroxyindol-3-yl)acetaldehyde + H2O + dioxygen  (intracellular)
   Genes: BMA10247_1063 or BMA10247_1591 or BMA10247_3050 or BMA10247_A0846 or BMA10247_A0980 or BMA10247_A1631

11. L-tryptophan:oxygen 2,3-oxidoreductase (decyclizing), EC 1.13.11.11, 1.13.11.52
   dioxygen + L-tryptophan zwitterion <-> N-formyl-L-kynurenine zwitterion  (intracellular)
   Genes: BMA10247_0098

12. N-Formyl-L-kynurenine amidohydrolase, EC 3.5.1.9
   H(+) + L-kynurenine zwitterion + formate <-> N-formyl-L-kynurenine zwitterion + H2O  (intracellular)
   Genes: BMA10247_0100

13. Formylkynurenine hydrolase, EC 3.7.1.3
   H(+) + N-formylanthranilate + L-alanine zwitterion <-> N-formyl-L-kynurenine zwitterion + H2O  (intracellular)
   Genes: BMA10247_0099

14. R02670, EC 1.11.1.21, 1.11.1.6
   2 H(+) + 2 hydrogen peroxide + 2 superoxide + Cinnavalininate <-> 2 3-hydroxyanthranilate + 4 dioxygen  (intracellular)
   Genes: BMA10247_2578

15. 3-Hydroxy-L-kynurenine hydrolase, EC 3.7.1.3
   H2O + 3-hydroxy-L-kynurenine zwitterion <-> H(+) + L-alanine zwitterion + 3-hydroxyanthranilate  (intracellular)
   Genes: BMA10247_0099 or MetaCyc_GH97_99_MONOMER

16. 3-Hydroxyanthranilate:oxygen 3,4-oxidoreductase (decyclizing), EC 1.13.11.6
   H(+) + cis,cis-2-amino-3-(3-oxoprop-1-enyl)but-2-enedioate <-> 3-hydroxyanthranilate + dioxygen  (intracellular)

17. L-Kynurenine,NADPH:oxygen oxidoreductase (3-hydroxylating), EC 1.14.13.9
   H2O + NADP(+) + 3-hydroxy-L-kynurenine zwitterion <-> H(+) + L-kynurenine zwitterion + dioxygen + NADPH  (intracellular)

18. L-Kynurenine hydrolase, EC 3.7.1.3
   H2O + L-kynurenine zwitterion <-> H(+) + anthranilate + L-alanine zwitterion  (intracellular)
   Genes: BMA10247_0099 or MetaCyc_GH97_99_MONOMER

19. N-Formylanthranilate amidohydrolase, EC 3.5.1.9
   H2O + N-formylanthranilate <-> H(+) + anthranilate + formate  (intracellular)
   Genes: BMA10247_0100

20. Aryl-formylamine amidohydrolase, EC 3.5.1.9
   H2O + 5-hydroxy-N-formylkynurenine <-> H(+) + 5-hydroxy-L-kynurenine + formate  (intracellular)
   Genes: BMA10247_0100

21. Indole-3-acetamide hydro-lyase, EC 4.2.1.84
   indole-3-acetamide <-> indole-3-acetonitrile + H2O  (intracellular)

22. Acetyl-CoA:acetyl-CoA C-acetyltransferase, EC 2.3.1.16, 2.3.1.9
   CoA + acetoacetyl-CoA(4-) <-> 2 acetyl-CoA(4-)  (intracellular)
   Genes: BMA10247_1076 or BMA10247_1081 or BMA10247_1199 or BMA10247_2277 or BMA10247_2729

23. S-Adenosyl-L-homocysteine:N-acetylserotonin O-methyltransferase, EC 2.1.1.4
   H(+) + melatonin + S-adenosyl-L-homocysteine <-> S-adenosyl-L-methionine + N-acetylserotonin  (intracellular)
   Genes: BMA10247_1618

24. S-Adenosyl-L-methionine:N-acetylserotonin O-methyltransferase, EC 2.1.1.4
   H(+) + S-adenosyl-L-homocysteine + 5-Methoxyindoleacetate <-> S-adenosyl-L-methionine + (5-hydroxyindol-3-yl)acetate  (intracellular)
   Genes: BMA10247_1618

25. R04293
   H2O + quinolinate(2-) <-> cis,cis-2-amino-3-(3-oxoprop-1-enyl)but-2-enedioate  (intracellular)